EMBL GEMs Mameliella alba CGMCC 1 7290: Carbohydrates and related molecules
Organism: Mameliella alba CGMCC 1 7290
12 reactions and 7 genes.
The model file names no subsystems; reactions are grouped by the subsystem or pathway that their identifiers have in BiGG, VMH, KEGG or MetaCyc, so a group may be only a fragment of its pathway.

- H2O + NAD+ + Propanal → 2 H+ + NADH + Propionate (n-C3:0) in the cytosol. Aldehyde dehydrogenase  propanal  NAD, encoded by WP_074622299.1.
- H2O + NAD+ + Aminoacetaldehyde → Glycine + H+ + NADH in the cytosol. Aldehyde dehydrogenase  aminoacetaldehyde  NAD, encoded by WP_074622299.1.
- H2O + NAD+ + Hexanal → 2 H+ + Hexanoate (n-C6:0) + NADH in the cytosol. Aldehyde dehydrogenase  hexanal  NAD (EC 1.2.1.3, 1.2.1.36, 1.2.1.48), encoded by WP_074622299.1.
- H2O + Formamide → Formate + Ammonium in the cytosol. FORAMD (EC 3.5.1.49), encoded by WP_074622352.1.
- D Galactarate → H2O + 5 Dehydro 4 deoxy D glucarate in the cytosol. Galactarate dehydratase (EC 4.2.1.42), encoded by WP_074621485.1.
- 5 Dehydro 4 deoxy D glucarate → Pyruvate + 2 Hydroxy 3 oxopropanoate in the cytosol. 5 dehydro 4 deoxyglucarate aldolase (EC 4.1.2.20), no gene assigned.
- (R)-Glycerate + NAD+ ⇌ H+ + NADH + 2 Hydroxy 3 oxopropanoate in the cytosol. 2 hydroxy 3 oxopropionate reductase  NAD (EC 1.1.1, 1.1.1.60), encoded by WP_074620361.1.
- D-Glucarate → H2O + 5 Dehydro 4 deoxy D glucarate in the cytosol. Glucarate dehydratase (EC 4.2.1.40), encoded by WP_074622599.1.
- ATP + 2-Inosose → ADP + Dihydroxyacetone phosphate + 2 H+ + Malonate semialdehyde in the cytosol. Inositol catabolic reactions  lumped, no gene assigned.
- 3 H2O + Alpha L Arabinan → 3 L-Arabinose in the extracellular space. Alpha N arabinofuranosidase, encoded by WP_074622164.1.
- 2-Methylcitrate ⇌ Methylisocitrate in the cytosol. Methyl cis aconitase, no gene assigned.
- 2 H2O + Dextrin → 2 D-Glucose in the cytosol. Maltodextrin glucosidase  dextrin, encoded by WP_074620408.1.

Genes: WP_074622299.1, WP_074622352.1, WP_074621485.1, WP_074622599.1, WP_074620361.1, WP_074622164.1, WP_074620408.1